One subsystem of FNEB7-bin-2_model_KBase_model (celawson87/reverseEcology), a genome-scale metabolic model of an organism or community that the file does not name: 14 reactions and 17 genes.
The model file names no subsystems; reactions are grouped by the subsystem or pathway that their identifiers have in BiGG, VMH, KEGG or MetaCyc, so a group may be only a fragment of its pathway.

- 2-Oxoglutarate + L-histidinol-phosphate <=> L-Glutamate + imidazole acetol-phosphate in the cytosol_0. 5-Amino-2-oxopentanoate:2-oxoglutarate aminotransferase (EC 2.6.1.9), encoded by FNEB7-bin-2.genome.CDS.2213.
- L-Glutamate + Formamide => H2O + N-Formimino-L-glutamate in the cytosol_0. N-Formimino-L-glutamate formiminohydrolase (EC 3.5.3.8), encoded by FNEB7-bin-2.genome.CDS.2342.
- L-Glutamate + 5-Formiminotetrahydrofolate <=> Tetrahydrofolate + N-Formimino-L-glutamate in the cytosol_0. 5-Formiminotetrahydrofolate:L-glutamate N-formiminotransferase (EC 2.1.2.5), encoded by FNEB7-bin-2.genome.CDS.1857.
- ATP + PRPP => PPi + H+ + Phosphoribosyl-ATP in the cytosol_0. 1 5 phospho D ribosyl ATP diphosphate phospho alpha D ribosyl transferase (EC 2.4.2.17), encoded by FNEB7-bin-2.genome.CDS.1861.
- H2O + Phosphoribosyl-ATP => PPi + 2 H+ + Phosphoribosyl-AMP in the cytosol_0. Phosphoribosyl-ATP pyrophosphohydrolase (EC 3.6.1.31), encoded by (FNEB7-bin-2.genome.CDS.2208) and (FNEB7-bin-2.genome.CDS.1860).
- H2O + Phosphoribosyl-AMP <=> phosphoribosylformiminoaicar-phosphate in the cytosol_0. 1-(5-phospho-D-ribosyl)-AMP 1,6-hydrolase (EC 3.5.4.19), encoded by (FNEB7-bin-2.genome.CDS.2208) and (FNEB7-bin-2.genome.CDS.1860).
- H+ + phosphoribosylformiminoaicar-phosphate <=> phosphoribulosylformimino-AICAR-phosphate in the cytosol_0. N 5 Phospho D ribosylformimino 5 amino 1 5 phospho D ribosyl 4 imidazolecarboxamide ketol isomerase (EC 5.3.1.16), encoded by FNEB7-bin-2.genome.CDS.2210.
- L-Glutamine + phosphoribulosylformimino-AICAR-phosphate => L-Glutamate + 2 H+ + D-erythro-imidazol-glycerol-phosphate + AICAR in the cytosol_0. Imidazole-glycerol-3-phosphate synthase (EC 2.4.2.-, 4.1.3.-, 4.3.2.10), encoded by (FNEB7-bin-2.genome.CDS.2211) and (FNEB7-bin-2.genome.CDS.2209).
- D-erythro-imidazol-glycerol-phosphate => H2O + imidazole acetol-phosphate in the cytosol_0. D-erythro-1-(Imidazol-4-yl)glycerol 3-phosphate hydro-lyase (EC 4.2.1.19), encoded by FNEB7-bin-2.genome.CDS.2212.
- H2O + L-histidinol-phosphate => Phosphate + L-Histidinol in the cytosol_0. L-Histidinol-phosphate phosphohydrolase (EC 3.1.3.15), encoded by FNEB7-bin-2.genome.CDS.2183.
- NAD + L-Histidinol <=> NADH + H+ + L-Histidinal in the cytosol_0. L-Histidinol:NAD+ oxidoreductase (EC 1.1.1.23), encoded by ((FNEB7-bin-2.genome.CDS.2214 or FNEB7-bin-2.genome.CDS.1624)) or ((FNEB7-bin-2.genome.CDS.2214 or FNEB7-bin-2.genome.CDS.1624)).
- H2O + NAD + L-Histidinal => NADH + 2 H+ + L-Histidine in the cytosol_0. L-Histidinal:NAD+ oxidoreductase (EC 1.1.1.23), encoded by ((FNEB7-bin-2.genome.CDS.1624 or FNEB7-bin-2.genome.CDS.2214)) or ((FNEB7-bin-2.genome.CDS.2214 or FNEB7-bin-2.genome.CDS.1624)).
- H+ + L-Histidine <=> CO2 + Histamine in the cytosol_0. L histidine carboxy lyase histamine forming (EC 4.1.1.22, 4.1.1.28), encoded by FNEB7-bin-2.genome.CDS.1974 or FNEB7-bin-2.genome.CDS.1973.
- H2O + NAD + Imidazole acetaldehyde => NADH + 2 H+ + 4-Imidazoleacetate in the cytosol_0. Imidazole acetaldehyde:NAD+ oxidoreductase (EC 1.2.1.3), encoded by FNEB7-bin-2.genome.CDS.2465 or FNEB7-bin-2.genome.CDS.2005.

Genes: FNEB7-bin-2.genome.CDS.2213, FNEB7-bin-2.genome.CDS.1861, FNEB7-bin-2.genome.CDS.2183, FNEB7-bin-2.genome.CDS.2214, FNEB7-bin-2.genome.CDS.1624, FNEB7-bin-2.genome.CDS.2208, FNEB7-bin-2.genome.CDS.1860, FNEB7-bin-2.genome.CDS.2210, FNEB7-bin-2.genome.CDS.2211, FNEB7-bin-2.genome.CDS.2209, FNEB7-bin-2.genome.CDS.2465, FNEB7-bin-2.genome.CDS.2005, FNEB7-bin-2.genome.CDS.2342, FNEB7-bin-2.genome.CDS.1974, FNEB7-bin-2.genome.CDS.1973, FNEB7-bin-2.genome.CDS.2212, FNEB7-bin-2.genome.CDS.1857

Subsystem: Histidine metabolism